AGORA2 Clostridioides difficile QCD 23m63: Glutathione metabolism
Organism: Clostridioides difficile QCD 23m63
10 reactions and 13 genes.

reaction | equation | compartment | EC | gene rule | PMID
Alanyl Aminopeptidase (Cys-Gly) | L-cysteinylglycine + H2O → L-cysteine + Glycine | cytosol | 3.4.11.1, 3.4.11.2, 3.4.11.23, 3.4.13.-, 3.4.13.18 | (QAE_RS0200635 or QAE_RS0207925) or QAE_RS0206365 or (QAE_RS0211480 or QAE_RS0212850 or QAE_RS0212230) or QAE_RS0203565 | -
Gamma-Glutamylcysteine Synthetase | ATP + L-cysteine + L-glutamate → ADP + gamma-L-Glutamyl-L-cysteine + H+ + phosphate | cytosol | 6.3.2.2 | - | -
Glutathione Synthetase | ATP + gamma-L-Glutamyl-L-cysteine + Glycine → ADP + Reduced glutathione + H+ + phosphate | cytosol | 6.3.2.3 | - | -
glutathione:NADP+ oxidoreductase (CoA-acylating) | CoA + Reduced glutathione + NADP+ ⇌ CoA-glutathione + NADPH | cytosol | - | WP_009905965.1 | -
Glutathione:poly(4-glutamyl-cysteinyl)glycine 4-glutamylcysteinyltransferase | (gamma-Glutamylcysteine)n-glycine + Reduced glutathione ⇌ [Glu(-Cys)]n+1-Gly + Glycine | cytosol | - | WP_003420065.1 | -
5-Oxoproline Amidohydrolase (ATP-Hydrolysing) (Ir) | 5-oxoprolinate + ATP + 2 H2O → ADP + L-glutamate + H+ + phosphate | cytosol | 3.5.2.9 | QAE_RS0204505 or WP_003418658.1 | -
(5-Glutamyl)-peptide:amino-acid 5-glutamyltransferase | L-3-Cyanoalanine + L-glutamate + H+ ⇌ gamma-Glutamyl-beta-cyanoalanine + H2O | cytosol | 2.3.2.2 | QAE_RS0207605 | -
(5-Glutamyl)-peptide:amino-acid 5-glutamyltransferase | L-3-Cyanoalanine + L-glutamate + 2 H+ → gamma-Glutamyl-3-aminopropiononitrile + CO2 + H2O | cytosol | 2.3.2.2 | QAE_RS0207605 | -
Gamma-glutamyltransferase | L-cysteinylglycine + L-glutamate → Reduced glutathione + H2O | cytosol | 2.3.2.2 | QAE_RS0207605 | -
trypanothione:hydroperoxide oxidoreductase | N1,N8-Bis(glutathionyl)spermidine + Hydroperoxide ⇌ H2O + ROH + Trypanothione disulfide | cytosol | - | WP_003423882.1 | -

Genes: QAE_RS0207605, QAE_RS0200635, QAE_RS0207925, QAE_RS0206365, QAE_RS0211480, QAE_RS0212850, QAE_RS0212230, QAE_RS0203565, WP_009905965.1, QAE_RS0204505, WP_003418658.1, WP_003420065.1, WP_003423882.1